Cardiolipin Biosynthesis CL(i-15:0/i-15:0/23:0/i-24:0) (SMP0436029)

Organism: Homo sapiens
Category: Metabolite Pathway / Metabolic

Summary
Cardiolipin (CL) is an important component of the inner mitochondrial membrane where it constitutes about 20% of the total lipid composition. It is essential for the optimal function of numerous enzymes that are involved in mitochondrial energy metabolism (Wikipedia). Cardiolipin biosynthesis occurs mainly in the mitochondria, but there also exists an alternative synthesis route for CDP-diacylglycerol that takes place in the endoplasmic reticulum. This second route may supplement this pathway. All membrane-localized enzymes are coloured dark green in the image. First, dihydroxyacetone phosphate (or glycerone phosphate) from glycolysis is used by the cytosolic enzyme glycerol-3-phosphate dehydrogenase [NAD(+)] to synthesize sn-glycerol 3-phosphate. Second, the mitochondrial outer membrane enzyme glycerol-3-phosphate acyltransferase esterifies an acyl-group to the sn-1 position of sn-glycerol 3-phosphate to form 1-acyl-sn-glycerol 3-phosphate (lysophosphatidic acid or LPA). Third, the enzyme 1-acyl-sn-glycerol-3-phosphate acyltransferase converts LPA into phosphatidic acid (PA or 1,2-diacyl-sn-glycerol 3-phosphate) by esterifying an acyl-group to the sn-2 position of the glycerol backbone. PA is then transferred to the inner mitochondrial membrane to continue cardiolipin synthesis. Fourth, magnesium-dependent phosphatidate cytidylyltransferase catalyzes the conversion of PA into CDP-diacylglycerol. Fifth, CDP-diacylglycerol--glycerol-3-phosphate 3-phosphatidyltransferase synthesizes phosphatidylglycerophosphate (PGP). Sixth, phosphatidylglycerophosphatase and protein-tyrosine phosphatase dephosphorylates PGP to form phosphatidylglycerol (PG). Last, cardiolipin synthase catalyzes the synthesis of cardiolipin by transferring a phosphatidyl group from a second CDP-diacylglycerol to PG. It requires a divalent metal cation cofactor.

Reactions among these elements
1. Dihydroxyacetone phosphate + NADH => Glycerol 3-phosphate + NAD; catalysed by Glycerol-3-phosphate dehydrogenase [NAD(+)], cytoplasmic (GPD1)
2. Isopentadecanoyl-CoA + Glycerol 3-phosphate => Coenzyme A + LysoPA(i-15:0/0:0); catalysed by Glycerol-3-phosphate acyltransferase

Proteins
Glycerol-3-phosphate dehydrogenase [NAD(+)], cytoplasmic (GPD1, P21695); 1-Acyl-sn-glycerol-3-phosphate acyltransferase epsilon (AGPAT5, Q9NUQ2); Phosphatidate cytidylyltransferase 2 (CDS2, O95674); CDP-diacylglycerol--glycerol-3-phosphate 3-phosphatidyltransferase, mitochondrial (PGS1, Q32NB8); Phosphatidylglycerophosphatase and protein-tyrosine phosphatase 1 (PTPMT1, Q8WUK0); Cardiolipin synthase (CRLS1, Q9UJA2); Glycerol-3-phosphate acyltransferase

Genes in the diagram
GPAM

Metabolites
CDP-DG(i-15:0/i-15:0); Coenzyme A; Cytidine monophosphate; Cytidine triphosphate; Dihydroxyacetone phosphate; Glycerol 3-phosphate; Hydrogen Ion; Isopentadecanoyl-CoA; LysoPA(i-15:0/0:0); NAD; NADH; PA(i-15:0/i-15:0); PG(16:0/16:0); Phosphate; Pyrophosphate; Water

References
PMID 16678169, PMID 21173190, PMID 22409430, PMID 16460752, PMID 24549054, PMID 7772607, PMID 14702039, PMID 17974005